726.440 (emmamglass/Bacterial_Pathogens_GENRE_Database): Cysteine and methionine metabolism
Organism: Haemophilus haemolyticus
27 reactions and 22 genes.
The model file names no subsystems; reactions are grouped by the subsystem or pathway that their identifiers have in BiGG, VMH, KEGG or MetaCyc, so a group may be only a fragment of its pathway.
Identifiers like hhz:NCTC10839_00424 are KEGG genes, often of other species, which seem to stand in for this genome's matching genes.

1. Serine Acetyltransferase, EC 2.3.1.30
   Acetyl-CoA + L-Serine ⇌ CoA + O-Acetyl-L-serine  (cytosol)
   Genes: hhz:NCTC10839_00424

2. Cysteine Synthase, EC 2.5.1.47, 2.5.1.65
   H2S + O-Acetyl-L-serine → Acetate + L-Cysteine  (cytosol)
   Genes: hip:CGSHiEE_06545 or pfla:Pflav_073950

3. L-Cysteine Hydrogen-Sulfide-Lyase (Deaminating; Pyruvate-Forming), EC 4.1.99.1, 4.4.1.1, 4.4.1.28
   H2O + L-Cysteine → NH3 + Pyruvate + H+ + H2S  (cytosol)
   Genes: mvu:Metvu_0638 or hay:C3V42_02525

4. L-Cystine L-Cysteine-Lyase (Deaminating), EC 4.4.1.1, 4.4.1.8
   L-Cystine + H2O ⇌ Thiocysteine + NH3 + Pyruvate  (cytosol)
   Genes: hay:C3V42_02525

5. 3-Mercaptopyruvate:cyanide sulfurtransferase, EC 2.8.1.2
   Mercaptopyruvate + Sulfite ⇌ Pyruvate + H2S2O3  (cytosol)
   Genes: frc:KX01_414

6. O-Acetyl-L-Homoserine Succinate-Lyase (Adding Cysteine), EC 2.5.1.48
   L-Cysteine + O-Acetyl-L-homoserine → Acetate + H+ + Cystathionine  (cytosol)
   Genes: hik:HifGL_000856

7. O-Succinylhomoserine (Thiol)-Lyase, EC 2.5.1.48, 4.2.99.9
   L-Cysteine + O-Succinyl-L-homoserine → Succinate + H+ + (2R)-2-azaniumyl-4-{[(2R)-2-azaniumyl-2-carboxylatoethyl]sulfanyl}butanoate  (cytosol)
   Genes: hik:HifGL_000856

8. Beta-cystathionase, EC 4.4.1.8
   (2R)-2-azaniumyl-4-{[(2R)-2-azaniumyl-2-carboxylatoethyl]sulfanyl}butanoate + H2O → NH3 + Pyruvate + Homocysteine  (cytosol)
   Genes: hay:C3V42_02525

9. 5-Methyltetrahydrofolate:L-homocysteine S-methyltransferase, EC 2.1.1.13
   Homocysteine + 5-Methyltetrahydrofolate ⇌ L-Methionine + Tetrahydrofolate  (cytosol)
   Genes: hhz:NCTC10839_00235 or daa:AKL17_2636

10. L-Methionine methanethiol-lyase (deaminating), EC 4.4.1.11
   H2O + L-Methionine → MTTL + NH3 + 2-Oxobutyrate  (cytosol)
   Genes: cbi:CLJ_B0032

11. Methionine Adenosyltransferase, EC 2.5.1.6
   H2O + ATP + L-Methionine → Phosphate + PPi + S-Adenosyl-L-methionine + H+  (cytosol)
   Genes: hik:HifGL_001428

12. DNA (cytosine-5-)-methyltransferase, EC 2.1.1.37
   DNA cytosine + S-Adenosyl-L-methionine ⇌ DNA 5-methylcytosine + S-Adenosyl-homocysteine + H+  (cytosol)
   Genes: plh:VT85_23895 or echg:FY206_05140

13. S-Adenosyl-L-homocysteine homocysteinylribohydrolase, EC 3.2.2.9
   H2O + S-Adenosyl-homocysteine ⇌ S-Ribosylhomocysteine + Adenine  (cytosol)
   Genes: hhz:NCTC10839_01718

14. 5'-methylthioadenosine nucleosidase, EC 3.2.2.16, 3.2.2.9
   H2O + 5-Methylthioadenosine ⇌ 5-Methylthio-D-ribose + Adenine  (cytosol)
   Genes: hhz:NCTC10839_01718

15. S-(5-deoxy-D-ribos-5-yl)-L-homocysteine homocysteine-lyase[(4S)-4,5-dihydroxypentan-2,3-dione-forming], EC 4.4.1.21
   S-Ribosylhomocysteine → N-(3-Oxododecanoyl)homoserine lactone + Homocysteine  (cytosol)
   Genes: hhz:NCTC10839_00370

16. 5-Methyltetrahydropteroyltriglutamate---Homocysteine S-Methyltransferase, EC 2.1.1.14
   Homocysteine + 5-Methyltetrahydropteroyltri-L-glutamate → L-Methionine + Tetrahydropteroyltri-L-glutamate  (cytosol)
   Genes: hay:C3V42_00070 or hhz:NCTC10839_00993

17. S-Adenosyl-L-homocysteine hydrolase, EC 3.3.1.1
   S-Adenosyl-homocysteine + H2O ⇌ Homocysteine + Adenosine  (cytosol)

18. CGT, EC 2.6.1.1, 2.6.1.3
   L-Glutamate + Mercaptopyruvate ⇌ 2-Oxoglutarate + L-Cysteine  (cytosol)
   Genes: hpr:PARA_16700

19. L-Cysteate:2-oxoglutarate aminotransferase, EC 2.6.1.1
   L-Cysteate + 2-Oxoglutarate ⇌ L-Glutamate + 3-Sulfopyruvate  (cytosol)
   Genes: hpr:PARA_16700

20. 3-Sulfino-L-Alanine:2-Oxoglutarate Aminotransferase, EC 2.6.1.1
   3-Sulfinoalanine + 2-Oxoglutarate ⇌ 3-Sulfinopyruvate + L-Glutamate  (cytosol)
   Genes: hpr:PARA_16700

21. (R)-2-hydroxyacid:NAD+ oxidoreductase, EC 1.1.1.272, 1.1.1.337
   (2R)-3-Sulfolactate + NAD ⇌ 3-Sulfopyruvate + NADH + H+  (cytosol)
   Genes: hay:C3V42_01285

22. Homoserine O-Succinyltransferase, EC 2.3.1.46
   Succinyl-CoA + L-Homoserine → O-Succinyl-L-homoserine + CoA  (cytosol)
   Genes: hay:C3V42_07740

23. METBALT-RXN, EC 2.5.1.48, 4.3.1.-
   H2O + O-Succinyl-L-homoserine → NH3 + Succinate + H+ + 2-Oxobutyrate  (cytosol)
   Genes: hik:HifGL_000856

24. Acetyl-CoA:L-homoserine O-acetyltransferase, EC 2.3.1.31
   Acetyl-CoA + L-Homoserine → O-Acetyl-L-homoserine + CoA  (cytosol)
   Genes: hay:C3V42_07740

25. L-Serine hydro-lyase (deaminating), EC 4.3.1.17
   L-Serine ⇌ Dehydroalanine + H2O  (cytosol)
   Genes: hay:C3V42_02410

26. Putrescine Aminopropyltransferase, EC 2.5.1.16
   Putrescine + S-Adenosylmethioninamine ⇌ 5-Methylthioadenosine + H+ + Spermidine  (cytosol)
   Genes: bdz:DOM22_00425

27. S-Adenosylmethioninamine:Spermidine 3-Aminopropyltransferase, EC 2.5.1.16, 2.5.1.22
   Spermine + H+ + 5-Methylthioadenosine ⇌ Spermidine + S-Adenosylmethioninamine  (cytosol)
   Genes: bdz:DOM22_00425

Genes: hhz:NCTC10839_00235, daa:AKL17_2636, hhz:NCTC10839_00424, hay:C3V42_00070, hhz:NCTC10839_00993, hay:C3V42_01285, mvu:Metvu_0638, hay:C3V42_02525, hip:CGSHiEE_06545, pfla:Pflav_073950, hay:C3V42_07740, bdz:DOM22_00425, plh:VT85_23895, echg:FY206_05140, frc:KX01_414, hik:HifGL_000856, hhz:NCTC10839_01718, cbi:CLJ_B0032, hik:HifGL_001428, hhz:NCTC10839_00370, hay:C3V42_02410, hpr:PARA_16700